A KEGG organism pathway
Organism: Acinetobacter soli (Prokaryotes > Bacteria > other Gammaproteobacteria > Acinetobacter) (part 2 of 2)
Projected from a reference pathway through KEGG orthologs, so not all of it need apply to this organism.

## Reaction sequence 13
6. New starting compound: Dimethylbenzimidazole => N1-(5-Phospho-alpha-D-ribosyl)-5,6-dimethylbenzimidazole. Nicotinate D-ribonucleotide + Dimethylbenzimidazole <=> Nicotinate + N1-(5-Phospho-alpha-D-ribosyl)-5,6-dimethylbenzimidazole + H+ (R04148, EC 2.4.2.21). Catalysed by nicotinate-nucleotide--dimethylbenzimidazole phosphoribosyltransferase: BEN76_04615.
7. N1-(5-Phospho-alpha-D-ribosyl)-5,6-dimethylbenzimidazole => alpha-Ribazole. N1-(5-Phospho-alpha-D-ribosyl)-5,6-dimethylbenzimidazole + H2O <=> alpha-Ribazole + Orthophosphate (R04594, EC 3.1.3.73). Catalysed by alpha-ribazole phosphatase: BEN76_04620.
8. Adenosine-GDP-cobinamide + alpha-Ribazole => Cobamide coenzyme. Cobamide coenzyme + GMP <=> Adenosine-GDP-cobinamide + alpha-Ribazole (R05223, EC 2.7.8.26). Catalysed by adenosylcobinamide-GDP ribazoletransferase: BEN76_04625.

## Reaction sequence 14 (genes listed for only part of it)
1. GTP => 2,5-Diamino-6-(5-phospho-D-ribosylamino)pyrimidin-4(3H)-one. Reaction R00425 (BEN76_11305, BEN76_12360, BEN76_12620), as in step 1 of reaction sequence 11.
2. 2,5-Diamino-6-(5-phospho-D-ribosylamino)pyrimidin-4(3H)-one => Dihydroneopterin phosphate. Reaction R11072. No gene is listed for this step.
3. Dihydroneopterin phosphate => 7,8-Dihydroneopterin. Reaction R04621. No gene is listed for this step.
4. 7,8-Dihydroneopterin => 6-(Hydroxymethyl)-7,8-dihydropterin. 7,8-Dihydroneopterin <=> Glycolaldehyde + 6-(Hydroxymethyl)-7,8-dihydropterin (R03504, EC 4.1.2.25). Catalysed by 7,8-dihydroneopterin aldolase/epimerase/oxygenase: BEN76_02585.
5. 6-(Hydroxymethyl)-7,8-dihydropterin => 6-Hydroxymethyl-7,8-dihydropterin diphosphate. ATP + 6-(Hydroxymethyl)-7,8-dihydropterin <=> AMP + 6-Hydroxymethyl-7,8-dihydropterin diphosphate (R03503, EC 2.7.6.3). Catalysed by 2-amino-4-hydroxy-6-hydroxymethyldihydropteridine diphosphokinase: BEN76_02590, BEN76_10460.
6. From the product of step 4: 6-(Hydroxymethyl)-7,8-dihydropterin => Dihydropteroate. 6-(Hydroxymethyl)-7,8-dihydropterin + 4-Aminobenzoate <=> Dihydropteroate + H2O (R03066, EC 2.5.1.15). Catalysed by dihydropteroate synthase: BEN76_00760.
7. From the product of step 5: 6-Hydroxymethyl-7,8-dihydropterin diphosphate => Dihydropteroate. 6-Hydroxymethyl-7,8-dihydropterin diphosphate + 4-Aminobenzoate <=> Diphosphate + Dihydropteroate (R03067, EC 2.5.1.15). Catalysed by dihydropteroate synthase: BEN76_00760.
8. Dihydropteroate => Dihydrofolate. ATP + Dihydropteroate + L-Glutamate <=> ADP + Orthophosphate + Dihydrofolate (R02237, EC 6.3.2.12, 6.3.2.17). Catalysed by dihydrofolate synthase / folylpolyglutamate synthase: BEN76_16125.
9. Dihydrofolate <=> Tetrahydrofolate. Tetrahydrofolate + NAD+ <=> Dihydrofolate + NADH + H+ (R00936, EC 1.5.1.3). Catalysed by dihydrofolate reductase: BEN76_15510. Alternatively: Tetrahydrofolate + NADP+ <=> Dihydrofolate + NADPH + H+ (R00939, EC 1.5.1.3). Catalysed by dihydrofolate reductase: BEN76_15510.

## Reaction sequence 15
1. L-Glutamine => Carbamoyl phosphate. 2 ATP + L-Glutamine + HCO3- + H2O <=> 2 ADP + Orthophosphate + L-Glutamate + Carbamoyl phosphate (R00575, EC 6.3.5.5). Catalysed by carbamoyl-phosphate synthase large subunit: BEN76_00725; carbamoyl-phosphate synthase small subunit: BEN76_00730.
2. Carbamoyl phosphate => N-Carbamoyl-L-aspartate. Carbamoyl phosphate + L-Aspartate <=> Orthophosphate + N-Carbamoyl-L-aspartate (R01397, EC 2.1.3.2). Catalysed by aspartate carbamoyltransferase catalytic subunit: BEN76_07430.
3. N-Carbamoyl-L-aspartate => (S)-Dihydroorotate. (S)-Dihydroorotate + H2O <=> N-Carbamoyl-L-aspartate (R01993, EC 3.5.2.3). Catalysed by dihydroorotase: BEN76_06860, BEN76_07425, BEN76_08030.
4. (S)-Dihydroorotate => Orotate. (S)-Dihydroorotate + Quinone <=> Orotate + Hydroquinone (R01868, EC 1.3.5.2). Catalysed by dihydroorotate dehydrogenase: BEN76_07335.
5. Orotate + 5-Phospho-alpha-D-ribose 1-diphosphate => Orotidine 5'-phosphate. Orotidine 5'-phosphate + Diphosphate <=> Orotate + 5-Phospho-alpha-D-ribose 1-diphosphate (R01870, EC 2.4.2.10). Catalysed by orotate phosphoribosyltransferase: BEN76_12395.
6. Orotidine 5'-phosphate => UMP. Orotidine 5'-phosphate <=> UMP + CO2 (R00965, EC 4.1.1.23). Catalysed by orotidine-5'-phosphate decarboxylase: BEN76_02875.

## Reaction sequence 16 (genes listed for only part of it)
1. L-Aspartate => Iminoaspartate. L-Aspartate + Oxygen <=> Iminoaspartate + Hydrogen peroxide (R00481, EC 1.4.3.16). Catalysed by L-aspartate oxidase: BEN76_01585. Alternatively: L-Aspartate + NAD+ <=> Iminoaspartate + NADH + H+ (R07410, EC 1.4.1.21). Catalysed by aspartate dehydrogenase: BEN76_08650. Alternatively: L-Aspartate + NADP+ <=> Iminoaspartate + NADPH + H+ (R07407, EC 1.4.1.21). Catalysed by aspartate dehydrogenase: BEN76_08650.
2. Iminoaspartate => Quinolinate. Quinolinate + 2 H2O + Orthophosphate <=> Iminoaspartate + Glycerone phosphate (R04292, EC 2.5.1.72). Catalysed by quinolinate synthase: BEN76_16165.
3. Quinolinate => Nicotinate D-ribonucleotide. Nicotinate D-ribonucleotide + Diphosphate + CO2 <=> Quinolinate + 5-Phospho-alpha-D-ribose 1-diphosphate (R03348, EC 2.4.2.19). Catalysed by nicotinate-nucleotide pyrophosphorylase (carboxylating): BEN76_13500.
4. Nicotinate D-ribonucleotide => Deamino-NAD+. Reaction R03005. No gene is listed for this step.
5. Deamino-NAD+ => NAD+. ATP + Deamino-NAD+ + L-Glutamine + H2O <=> AMP + Diphosphate + NAD+ + L-Glutamate (R00257, EC 6.3.5.1). Catalysed by NAD+ synthase (glutamine-hydrolysing): BEN76_00620.

## Reaction sequence 17 (genes listed for only part of it)
1. D-Erythrose 4-phosphate <=> 4-Phospho-D-erythronate. Reaction R01825. No gene is listed for this step.
2. 4-Phospho-D-erythronate <=> 2-Oxo-3-hydroxy-4-phosphobutanoate. 4-Phospho-D-erythronate + NAD+ <=> 2-Oxo-3-hydroxy-4-phosphobutanoate + NADH + H+ (R04210, EC 1.1.1.290). Catalysed by erythronate-4-phosphate dehydrogenase: BEN76_01225.
3. 2-Oxo-3-hydroxy-4-phosphobutanoate <=> O-Phospho-4-hydroxy-L-threonine. O-Phospho-4-hydroxy-L-threonine + 2-Oxoglutarate <=> 2-Oxo-3-hydroxy-4-phosphobutanoate + L-Glutamate (R05085, EC 2.6.1.52). Catalysed by phosphoserine aminotransferase: BEN76_01320.
4. O-Phospho-4-hydroxy-L-threonine => 2-Amino-3-oxo-4-phosphonooxybutyrate. O-Phospho-4-hydroxy-L-threonine + NAD+ <=> 2-Amino-3-oxo-4-phosphonooxybutyrate + NADH + H+ (R05681, EC 1.1.1.262). Catalysed by 4-hydroxythreonine-4-phosphate dehydrogenase: BEN76_00030.
5. 2-Amino-3-oxo-4-phosphonooxybutyrate => 3-Amino-2-oxopropyl phosphate. 2-Amino-3-oxo-4-phosphonooxybutyrate <=> 3-Amino-2-oxopropyl phosphate + CO2 (R07406, EC 1.1.1.262). Catalysed by 4-hydroxythreonine-4-phosphate dehydrogenase: BEN76_00030.
6. 3-Amino-2-oxopropyl phosphate => Pyridoxine phosphate. 3-Amino-2-oxopropyl phosphate + 1-Deoxy-D-xylulose 5-phosphate <=> Pyridoxine phosphate + Orthophosphate + 2 H2O (R05838, EC 2.6.99.2). Catalysed by pyridoxine 5-phosphate synthase: BEN76_01640.
7. Pyridoxine phosphate => Pyridoxal phosphate. Pyridoxine phosphate + Oxygen <=> Hydrogen peroxide + Pyridoxal phosphate (R00278, EC 1.4.3.5). Catalysed by pyridoxamine 5'-phosphate oxidase: BEN76_12275.

## Reaction sequence 18 (genes listed for only part of it)
1. Sulfur-carrier protein => Adenylyl-[sulfur-carrier protein]. Reaction R07459. No gene is listed for this step.
2. Adenylyl-[sulfur-carrier protein] => Thiocarboxy-[sulfur-carrier protein]. Reaction R07461. No gene is listed for this step.
3. New starting compound: Glycine => Iminoglycine. Glycine + Oxygen <=> Iminoglycine + Hydrogen peroxide (R07463, EC 1.4.3.19). Catalysed by glycine oxidase: BEN76_09020.
4. 1-Deoxy-D-xylulose 5-phosphate + Iminoglycine + Thiocarboxy-[sulfur-carrier protein] => 2-[(2R,5Z)-2-Carboxy-4-methylthiazol-5(2H)-ylidene]ethyl phosphate. 1-Deoxy-D-xylulose 5-phosphate + Iminoglycine + Thiocarboxy-[sulfur-carrier protein] <=> 2-[(2R,5Z)-2-Carboxy-4-methylthiazol-5(2H)-ylidene]ethyl phosphate + Sulfur-carrier protein + 2 H2O (R10247, EC 2.8.1.10). Catalysed by thiazole synthase: BEN76_07400.
5. 2-[(2R,5Z)-2-Carboxy-4-methylthiazol-5(2H)-ylidene]ethyl phosphate => 2-(2-Carboxy-4-methylthiazol-5-yl)ethyl phosphate. Reaction R09977. No gene is listed for this step.
6. New starting compound: Aminoimidazole ribotide => 4-Amino-2-methyl-5-(phosphooxymethyl)pyrimidine. Aminoimidazole ribotide + S-Adenosyl-L-methionine <=> 4-Amino-2-methyl-5-(phosphooxymethyl)pyrimidine + 5'-Deoxyadenosine + L-Methionine + Formate + CO (R03472, EC 4.1.99.17). Catalysed by phosphomethylpyrimidine synthase: BEN76_14540.
7. 4-Amino-2-methyl-5-(phosphooxymethyl)pyrimidine => 4-Amino-5-hydroxymethyl-2-methylpyrimidine diphosphate. ATP + 4-Amino-2-methyl-5-(phosphooxymethyl)pyrimidine <=> ADP + 4-Amino-5-hydroxymethyl-2-methylpyrimidine diphosphate (R04509, EC 2.7.4.7). Catalysed by hydroxymethylpyrimidine/phosphomethylpyrimidine kinase: BEN76_09240.
8. 4-Amino-5-hydroxymethyl-2-methylpyrimidine diphosphate + 2-(2-Carboxy-4-methylthiazol-5-yl)ethyl phosphate => Thiamin monophosphate. 4-Amino-5-hydroxymethyl-2-methylpyrimidine diphosphate + 2-(2-Carboxy-4-methylthiazol-5-yl)ethyl phosphate <=> Thiamin monophosphate + Diphosphate + CO2 (R10712, EC 2.5.1.3). Catalysed by thiamine-phosphate pyrophosphorylase: BEN76_07820.
9. Thiamin monophosphate => Thiamin diphosphate. ATP + Thiamin monophosphate <=> ADP + Thiamin diphosphate (R00617, EC 2.7.4.16). Catalysed by thiamine-monophosphate kinase: BEN76_12635.

## Reaction sequence 19 (genes listed for only part of it)
1. Tetrahydrofolate => 5,10-Methylenetetrahydrofolate. 5,10-Methylenetetrahydrofolate + Glycine + H2O <=> Tetrahydrofolate + L-Serine (R00945, EC 2.1.2.1). Catalysed by glycine hydroxymethyltransferase: glyA (BEN76_03600).
2. 5,10-Methylenetetrahydrofolate <=> 5,10-Methenyltetrahydrofolate. 5,10-Methylenetetrahydrofolate + NADP+ <=> 5,10-Methenyltetrahydrofolate + NADPH (R01220, EC 1.5.1.5). Catalysed by methylenetetrahydrofolate dehydrogenase (NADP+) / methenyltetrahydrofolate cyclohydrolase: BEN76_00790, BEN76_02045.
3. 5,10-Methenyltetrahydrofolate <=> 10-Formyltetrahydrofolate. 5,10-Methenyltetrahydrofolate + H2O <=> 10-Formyltetrahydrofolate + H+ (R01655, EC 3.5.4.9). Catalysed by methylenetetrahydrofolate dehydrogenase (NADP+) / methenyltetrahydrofolate cyclohydrolase: BEN76_00790, BEN76_02045.
4. 10-Formyltetrahydrofolate => Tetrahydrofolate. Reaction R00943. No gene is listed for this step.

## Further reactions
* Demethylmenaquinol => Menaquinol. Demethylmenaquinol + S-Adenosyl-L-methionine <=> Menaquinol + S-Adenosyl-L-homocysteine (R09736, EC 2.1.1.163). Catalysed by demethylmenaquinone methyltransferase / 2-methoxy-6-polyprenyl-1,4-benzoquinol methylase: BEN76_14990.
* Coproporphyrin III => Fe-coproporphyrin III. Fe-coproporphyrin III + 2 H+ <=> Coproporphyrin III + Fe2+ (R11329, EC 4.99.1.9). Catalysed by protoporphyrin/coproporphyrin ferrochelatase: BEN76_11325.
* L-Formylkynurenine => L-Kynurenine. L-Formylkynurenine + H2O <=> Formate + L-Kynurenine (R01959, EC 3.5.1.9). Catalysed by arylformamidase: BEN76_07455.
* 3-Hydroxy-L-kynurenine => 3-Hydroxyanthranilate. 3-Hydroxy-L-kynurenine + H2O <=> 3-Hydroxyanthranilate + L-Alanine (R02668, EC 3.7.1.3). Catalysed by kynureninase: BEN76_07465.
* D-Glucose 1-phosphate => UDP-glucose. UTP + D-Glucose 1-phosphate <=> Diphosphate + UDP-glucose (R00289, EC 2.7.7.9). Catalysed by UTP--glucose-1-phosphate uridylyltransferase: BEN76_13655.
* UDP-glucose => UDP-glucuronate. UDP-glucose + H2O + 2 NAD+ <=> UDP-glucuronate + 2 NADH + 2 H+ (R00286, EC 1.1.1.22). Catalysed by UDPglucose 6-dehydrogenase: BEN76_13540, BEN76_13660.
* GTP => (8S)-3',8-Cyclo-7,8-dihydroguanosine 5'-triphosphate. GTP + S-Adenosyl-L-methionine + Reduced acceptor <=> (8S)-3',8-Cyclo-7,8-dihydroguanosine 5'-triphosphate + 5'-Deoxyadenosine + L-Methionine + Acceptor (R09394, EC 4.1.99.22). Catalysed by GTP 3',8-cyclase: BEN76_05595.
* Precursor Z => Molybdopterin. Precursor Z + 2 Thiocarboxy-[sulfur-carrier protein] <=> Molybdopterin + 2 Sulfur-carrier protein (R09395, EC 2.8.1.12). Catalysed by molybdopterin synthase catalytic subunit: BEN76_05585.
* Adenylated molybdopterin => Molybdoenzyme molybdenum cofactor. Adenylated molybdopterin + Molybdate <=> Molybdoenzyme molybdenum cofactor + AMP + H2O (R09735, EC 2.10.1.1). Catalysed by molybdopterin molybdotransferase: BEN76_05575.
* 3-Aminopropanal => beta-Alanine. 3-Aminopropanal + NAD+ + H2O <=> beta-Alanine + NADH + H+ (R00904, EC 1.2.1.3). Catalysed by aldehyde dehydrogenase (NAD+): BEN76_08970.
* 8-Amino-7-(carboxyamino)nonanoate => Dethiobiotin. 8-Amino-7-(carboxyamino)nonanoate + ATP <=> Dethiobiotin + ADP + Orthophosphate (R12934, EC 6.3.3.3). Catalysed by dethiobiotin synthetase: BEN76_09305.
* Chorismate => 4-Amino-4-deoxychorismate. Chorismate + L-Glutamine <=> 4-Amino-4-deoxychorismate + L-Glutamate (R01716, EC 2.6.1.85). Catalysed by para-aminobenzoate synthetase component I: BEN76_10190.
* 4-Amino-4-deoxychorismate => 4-Aminobenzoate. 4-Amino-4-deoxychorismate <=> 4-Aminobenzoate + Pyruvate (R05553, EC 4.1.3.38). Catalysed by 4-amino-4-deoxychorismate lyase: BEN76_01570.
* Phylloquinone => Phylloquinol. Phylloquinone + NADH + H+ <=> Phylloquinol + NAD+ (R03816, EC 1.6.5.2). Catalysed by NAD(P)H dehydrogenase (quinone): BEN76_00575, BEN76_10935.
* Heme => Heme O. Heme + H2O + trans,trans-Farnesyl diphosphate <=> Heme O + Diphosphate (R07411, EC 2.5.1.141). Catalysed by heme o synthase: BEN76_02485.
* GTP => 7,8-Dihydroneopterin 3'-triphosphate. GTP + H2O <=> 7,8-Dihydroneopterin 3'-triphosphate + Formate (R00424, EC 3.5.4.16). Catalysed by GTP cyclohydrolase IA: BEN76_02300; GTP cyclohydrolase IB: BEN76_04930.
* 7,8-Dihydroneopterin 3'-triphosphate => 6-Pyruvoyltetrahydropterin. 7,8-Dihydroneopterin 3'-triphosphate <=> 6-Pyruvoyltetrahydropterin + Triphosphate (R04286, EC 4.2.3.12). Catalysed by 6-pyruvoyltetrahydropterin/6-carboxytetrahydropterin synthase: BEN76_02815.
* 4-Methyl-5-(2-phosphooxyethyl)thiazole + 4-Amino-5-hydroxymethyl-2-methylpyrimidine diphosphate => Thiamin monophosphate. 4-Amino-5-hydroxymethyl-2-methylpyrimidine diphosphate + 4-Methyl-5-(2-phosphooxyethyl)thiazole <=> Diphosphate + Thiamin monophosphate (R03223, EC 2.5.1.3). Catalysed by thiamine-phosphate pyrophosphorylase: BEN76_07820.
* Menaquinone => Menaquinol. Menaquinone + H+ + NADH <=> Menaquinol + NAD+ (R02964, EC 1.6.5.2). Catalysed by NAD(P)H dehydrogenase (quinone): BEN76_00575, BEN76_10935.
* NAD+ => NADP+. ATP + NAD+ <=> ADP + NADP+ (R00104, EC 2.7.1.23). Catalysed by NAD+ kinase: BEN76_03695.
* Dihydrofolate <=> Folate. Dihydrofolate + NAD+ <=> Folate + NADH + H+ (R02235, EC 1.5.1.3). Catalysed by dihydrofolate reductase: BEN76_15510.
* Folate => Tetrahydrofolate. Tetrahydrofolate + 2 NAD+ <=> Folate + 2 NADH + 2 H+ (R00937, EC 1.5.1.3). Catalysed by dihydrofolate reductase: BEN76_15510.
* Tetrahydrofolate <=> THF-L-glutamate. ATP + Tetrahydrofolate + L-Glutamate <=> ADP + Orthophosphate + THF-L-glutamate (R00942, EC 6.3.2.17). Catalysed by dihydrofolate synthase / folylpolyglutamate synthase: BEN76_16125.
* Folate => Tetrahydrofolate. Tetrahydrofolate + 2 NADP+ <=> Folate + 2 NADPH + 2 H+ (R00940, EC 1.5.1.3). Catalysed by dihydrofolate reductase: BEN76_15510.
* Dihydrofolate <=> Folate. Dihydrofolate + NADP+ <=> Folate + NADPH + H+ (R02236, EC 1.5.1.3). Catalysed by dihydrofolate reductase: BEN76_15510.
* Thiamine => 5-(2-Hydroxyethyl)-4-methylthiazole + 4-Amino-5-hydroxymethyl-2-methylpyrimidine. Thiamine + H2O <=> 4-Amino-5-hydroxymethyl-2-methylpyrimidine + 5-(2-Hydroxyethyl)-4-methylthiazole + H+ (R02133, EC 3.5.99.2). Catalysed by thiaminase (transcriptional activator TenA): BEN76_12130.
* 4-Amino-5-hydroxymethyl-2-methylpyrimidine => 4-Amino-2-methyl-5-(phosphooxymethyl)pyrimidine. ATP + 4-Amino-5-hydroxymethyl-2-methylpyrimidine <=> ADP + 4-Amino-2-methyl-5-(phosphooxymethyl)pyrimidine (R03471, EC 2.7.1.49). Catalysed by hydroxymethylpyrimidine/phosphomethylpyrimidine kinase: BEN76_09240.
* 5-(2-Hydroxyethyl)-4-methylthiazole => 4-Methyl-5-(2-phosphooxyethyl)thiazole. ATP + 5-(2-Hydroxyethyl)-4-methylthiazole <=> ADP + 4-Methyl-5-(2-phosphooxyethyl)thiazole (R04448, EC 2.7.1.50). Catalysed by hydroxyethylthiazole kinase: BEN76_05960.
* Enzyme N6-(dihydrolipoyl)lysine <=> Enzyme N6-(lipoyl)lysine. Enzyme N6-(dihydrolipoyl)lysine + NAD+ <=> Enzyme N6-(lipoyl)lysine + NADH + H+ (R07618, EC 1.8.1.4). Catalysed by dihydrolipoyl dehydrogenase: BEN76_00665, BEN76_06220, BEN76_10815.
* L-Methionine => S-Adenosyl-L-methionine. Orthophosphate + Diphosphate + S-Adenosyl-L-methionine <=> ATP + L-Methionine + H2O (R00177, EC 2.5.1.6). Catalysed by S-adenosylmethionine synthetase: BEN76_06065.
* Nicotinamide => Nicotinate. Nicotinamide + H2O <=> Nicotinate + Ammonia (R01268, EC 3.5.1.19). Catalysed by nicotinamidase/pyrazinamidase: BEN76_12790.
* Nicotinate => Nicotinate D-ribonucleotide. Nicotinate D-ribonucleotide + Diphosphate + ADP + Orthophosphate <=> Nicotinate + 5-Phospho-alpha-D-ribose 1-diphosphate + ATP + H2O + H+ (R01724, EC 6.3.4.21). Catalysed by nicotinate phosphoribosyltransferase: BEN76_12580.
* Cob(I)alamin => Cobamide coenzyme. ATP + Cob(I)alamin <=> Triphosphate + Cobamide coenzyme (R01492, EC 2.5.1.17). Catalysed by cob(I)alamin adenosyltransferase: BEN76_16075.
* 3-(4-Hydroxyphenyl)pyruvate => Homogentisate. 3-(4-Hydroxyphenyl)pyruvate + Oxygen <=> Homogentisate + CO2 (R02521, EC 1.13.11.27). Catalysed by 4-hydroxyphenylpyruvate dioxygenase: BEN76_13735.
* L-Cysteine => [Enzyme]-S-sulfanylcysteine. [Enzyme]-cysteine + L-Cysteine <=> [Enzyme]-S-sulfanylcysteine + L-Alanine (R07460, EC 2.8.1.7). Catalysed by cysteine desulfurase: BEN76_06930.
* 7,8-Dihydrobiopterin => Tetrahydrobiopterin. Tetrahydrobiopterin + NADP+ <=> 7,8-Dihydrobiopterin + NADPH + H+ (R11765, EC 1.5.1.3). Catalysed by dihydrofolate reductase: BEN76_15510.
* THF-polyglutamate <=> THF-polyglutamate. ATP + THF-polyglutamate(n) + L-Glutamate <=> ADP + Orthophosphate + THF-polyglutamate(n+1) (R04241, EC 6.3.2.17). Catalysed by dihydrofolate synthase / folylpolyglutamate synthase: BEN76_16125.

The pathway described above: Biosynthesis of cofactors - Acinetobacter soli
KEGG pathway asol01240

## Modules complete in this genome
* Adenine ribonucleotide biosynthesis, IMP => ADP,ATP (M00049)
* Pyrimidine ribonucleotide biosynthesis, UMP => UDP/UTP,CDP/CTP (M00052)
* Glutathione biosynthesis, glutamate => glutathione (M00118)
* Pantothenate biosynthesis, valine/L-aspartate => pantothenate (M00119)
* Coenzyme A biosynthesis, pantothenate => CoA (M00120)
* Heme biosynthesis, plants and bacteria, glutamate => heme (M00121)
* Biotin biosynthesis, pimeloyl-ACP/CoA => biotin (M00123)
* Pimeloyl-ACP biosynthesis, BioC-BioH pathway, malonyl-ACP => pimeloyl-ACP (M00572)
* Siroheme biosynthesis, glutamyl-tRNA => siroheme (M00846)
* Lipoic acid biosynthesis, plants and bacteria, octanoyl-ACP => dihydrolipoyl-E2/H (M00881)
